# Sulfur metabolism - Enterobacter hormaechei NCTC 9394
KEGG pathway eclo00920
Organism: Enterobacter hormaechei NCTC 9394 (Prokaryotes > Bacteria > Enterobacteria > Enterobacter)
Derived from the reference map by orthology, which does not show that the pathway is active here.
Class: Metabolism > Energy metabolism

[Assimilatory sulfate reduction, sulfate => H2S (module M00176, complete in this genome)]
(1) Sulfate <=> Adenylyl sulfate. ATP + Sulfate <=> Diphosphate + Adenylyl sulfate (R00529, EC 2.7.7.4). Catalysed by sulfate adenylyltransferase subunit 1: ENC_30060; sulfate adenylyltransferase subunit 2: ENC_30070.
(2) Adenylyl sulfate => 3'-Phosphoadenylyl sulfate. ATP + Adenylyl sulfate <=> ADP + 3'-Phosphoadenylyl sulfate (R00509, EC 2.7.1.25). Catalysed by adenylylsulfate kinase: ENC_30050.
(3) 3'-Phosphoadenylyl sulfate => Sulfite. Thioredoxin + 3'-Phosphoadenylyl sulfate <=> Thioredoxin disulfide + Sulfite + Adenosine 3',5'-bisphosphate (R02021, EC 1.8.4.8). Catalysed by phosphoadenosine phosphosulfate reductase: ENC_30100.
(4) Sulfite <=> Hydrogen sulfide. Hydrogen sulfide + 3 NADP+ + 3 H2O <=> Sulfite + 3 NADPH + 3 H+ (R00858, EC 1.8.1.2). Catalysed by sulfite reductase (NADPH) flavoprotein alpha-component: ENC_30120; sulfite reductase (NADPH) hemoprotein beta-component: ENC_30110.

[Cysteine biosynthesis, serine => cysteine (module M00021, complete in this genome)]
(1) L-Serine => O-Acetyl-L-serine. L-Serine + Acetyl-CoA <=> O-Acetyl-L-serine + CoA (R00586, EC 2.3.1.30). Catalysed by serine O-acetyltransferase: ENC_02250.
(2) O-Acetyl-L-serine + Hydrogen sulfide => L-Cysteine. O-Acetyl-L-serine + Hydrogen sulfide <=> L-Cysteine + Acetate (R00897, EC 2.5.1.47). Catalysed by cysteine synthase: ENC_38400.

[Further reactions]
3'-Phosphoadenylyl sulfate => Adenylyl sulfate. 3'-Phosphoadenylyl sulfate + H2O <=> Adenylyl sulfate + Orthophosphate (R00508, EC 3.1.3.7). Catalysed by 3'(2'), 5'-bisphosphate nucleotidase: ENC_43170.
O-Succinyl-L-homoserine + Hydrogen sulfide => Succinate + L-Homocysteine. O-Succinyl-L-homoserine + Hydrogen sulfide <=> L-Homocysteine + Succinate (R01288, EC 2.5.1.48). Catalysed by cystathionine gamma-synthase: ENC_01010.
Dimethyl sulfoxide => Dimethyl sulfide. Dimethyl sulfide + Menaquinone + H2O <=> Dimethyl sulfoxide + Menaquinol (R09501, EC 1.8.5.3). Catalysed by anaerobic dimethyl sulfoxide reductase subunit A: ENC_17870.
Thiosulfate => Sulfite. Thiosulfate + Cyanide ion <=> Sulfite + Thiocyanate (R01931, EC 2.8.1.1). Catalysed by thiosulfate/3-mercaptopyruvate sulfurtransferase: ENC_37350; thiosulfate sulfurtransferase: ENC_26200.
Taurine => Sulfite. Taurine + 2-Oxoglutarate + Oxygen <=> Sulfite + Aminoacetaldehyde + Succinate + CO2 (R05320, EC 1.14.11.17). Catalysed by taurine dioxygenase: ENC_23930.
Alkanesulfonate => Sulfite. Alkanesulfonate + Reduced FMN + Oxygen <=> Aldehyde + FMN + Sulfite + H2O (R07210, EC 1.14.14.5). Catalysed by FMN reductase: ENC_16860.
Methanesulfonic acid => Sulfite. Methanesulfonic acid + Reduced FMN + Oxygen <=> FMN + Sulfite + H2O + Formaldehyde (R10206, EC 1.14.14.34, 1.14.14.5). Catalysed by FMN reductase: ENC_16860.

[Other genes on the map]
ENC_38300: sulfate/thiosulfate-binding protein [K02048]
ENC_00780: sulfate/thiosulfate-binding protein [K23163]
ENC_38320: sulfate ABC transporter, permease protein CysW [K02047]
ENC_23970: taurine ABC transporter, periplasmic binding protein [K15551]
ENC_23960: ABC-type taurine transport system, ATPase component [K10831; EC 7.6.2.7]
ENC_16870: ABC transporter, substrate-binding protein, aliphatic sulfonates family [K15553]
ENC_16900: ABC-type nitrate/sulfonate/bicarbonate transport system, permease component [K15554]
ENC_16910: ABC-type nitrate/sulfonate/bicarbonate transport system, ATPase component [K15555; EC 7.6.2.14]

[Modules complete in this genome]
Cysteine biosynthesis, serine => cysteine (M00021)
Assimilatory sulfate reduction, sulfate => H2S (M00176)
